1307.4627 (emmamglass/PATHGENN): Reactions with no subsystem
Organism: Streptococcus suis
92 reactions and 104 genes.
The model names genes by KEGG entries, such as ssq:SSUD9_1855. These are probably homologs, not this organism's own genes.

- cellobiose 6-phoshate + H2O <=> beta-D-Glucose + beta-D-Glucose 6-phosphate in the cytosol. 6-Phospho-Beta-D-Glucosyl-(1->4)-D-Glucose 6-Phosphoglucohydrolase (EC 3.2.1.86), encoded by ssq:SSUD9_1855 or sst:SSUST3_1921 or sst:SSUST3_1349 or sst:SSUST3_1669 or sst:SSUST3_1672 or vga:BSQ33_21370 or erm:EYR00_14425 or sst:SSUST3_1920 or ssq:SSUD9_1853 or ssk:SSUD12_0175.
- 2 S-Adenosyl-L-methionine + Cobalt-precorrin 6B <=> Cobalt-precorrin 8 + 2 S-Adenosyl-homocysteine + CO2 + H+ in the cytosol. precorrin-6Y C5,15-methyltransferase (decarboxylating) (EC 2.1.1.132), encoded by cace:CACET_c00600 or metb:AW729_06750 or metz:METMT2_0518.
- Cyanoglycoside + H2O <=> Cyanohydrin + D-Glucose in the cytosol. Cyanoglycoside glucohydrolase (EC 3.2.1.21), encoded by ssu:SSU05_2145 or noa:BKM31_32915 or ssb:SSUBM407_1992 or blg:BIL_19840 or mfol:DXT68_14260 or ssui:T15_2202.
- D-Glucose + Galactose => LACT + H2O in the cytosol. B-Galactosidase (EC 3.2.1.108, 3.2.1.23), encoded by snu:SPNA45_00990 or pbk:Back11_57910.
- Adenylylselenate + ATP <=> 3'-Phosphoadenylylselenate + ADP + H+ in the cytosol. ATP:adenylylsulfate 3'-phosphotransferase (EC 2.7.1.25), encoded by brk:CWS35_01960 or bsym:CIT39_26695 or ksc:CD178_02331 or gur:Gura_3828 or bob:GN304_01215 or cfm:BJL90_12025 or bvl:BF3285c1_0489.
- H2S2O3 + O-Acetyl-L-serine + trdrd <=> Acetate + Sulfite + trdox + H+ + L-Cysteine in the cytosol. O3-Acetyl-L-serine acetate-lyase (adding hydrogen sulfide) (EC 2.5.1.47, 2.5.1.49), encoded by sst:SSUST3_1064 or sst:SSUST3_0430 or mbry:B1812_01580 or ssb:SSUBM407_0892.
- 3 H2O + NADP + H2S <=> NADPH + 5 H+ + Sulfite in the cytosol. Hydrogen Sulfide Nadp Oxidoreductase, encoded by rpc:RPC_0660 or psee:FRP1_04770.
- L-Cysteine + O-Succinyl-L-homoserine => Cystathionine + Succinate + H+ in the cytosol. O-Succinylhomoserine (Thiol)-Lyase (EC 2.5.1.48), encoded by srp:SSUST1_1435.
- L-Tyrosine + L-Cysteine + 1-Deoxy-D-xylulose => H2O + CO2 + NH3 + Pyruvate + 2 H+ + 4-Methyl-5--2-hydroxyethyl-thiazole + 4-Hydroxy-benzylalcohol in the cytosol. thiazole synthesis from xylulose, no gene assigned.
- Lipoamide + Pyruvate + H+ => CO2 + S-Acetyldihydrolipoamide in the cytosol. PYRUVATEDECARB-RXN (EC 1.2.4.1), encoded by ssq:SSUD9_1866 or ssq:SSUD9_1865.
- Pyruvate + 2-Hydroxyethyl-ThPP <=> TPP + (2S)-2-hydroxy-2-methyl-3-oxobutanoate in the cytosol. (S)-2-Acetolactate pyruvate-lyase (carboxylating) (EC 2.2.1.6), encoded by srp:SSUST1_1774 or srp:SSUST1_1773.
- 2-Oxobutyrate + 2-Hydroxyethyl-ThPP <=> 2-Aceto-2-hydroxybutanoate + TPP in the cytosol. (S)-2-Aceto-2-hydroxybutanoate pyruvate-lyase (carboxylating) (EC 2.2.1.6), encoded by srp:SSUST1_1774 or srp:SSUST1_1773.
- Pyruvate + 2-Hydroxyethyl-ThPP <=> TPP + ALCTT in the cytosol. 2-Acetolactate pyruvate-lyase (carboxylating) (EC 2.2.1.6), encoded by srp:SSUST1_1774 or srp:SSUST1_1773.
- H2O + Pyruvate + H+ + Glyceraldehyde3-phosphate => 1-Deoxy-D-xylulose + Phosphate + CO2 in the cytosol. Hypothetical enzyme, no gene assigned.
- 4-Hydroxy-benzylalcohol + NAD => p-Hydroxybenzaldehyde + NADH + H+ in the cytosol. 4-hydroxy-benzyl-alcohol dehydrogenase, no gene assigned.
- 0.05 L-Histidine + 0.5 L-Alanine + 0.25 L-Arginine + 0.5 L-Asparagine + 0.5 L-Aspartate + 0.05 L-Cysteine + 0.25 L-Glutamine + 0.5 L-Glutamate + 0.5 Glycine + 0.5 L-Isoleucine + 0.5 L-Leucine + 0.5 L-Lysine + 0.25 L-Methionine + 0.5 L-Phenylalanine + 0.25 L-Proline + 0.5 L-Serine + 0.5 L-Threonine + 0.05 L-Tryptophan + 0.25 L-Tyrosine + 0.5 L-Valine + H2O + 20 ATP => Protein biosynthesis + 20 ADP + 20 Phosphate in the cytosol. Protein biosynthesis, no gene assigned.
- 0.4 Protein biosynthesis + 0.15 RNA transcription + 0.05 DNA replication + 0.05 Lipid + 0.2 Cell Wall polymer + 0.2 Cofactor Pool + 20 H2O + 20 ATP => Biomass + 20 ADP + 20 Phosphate in the cytosol. Biomass Reaction, no gene assigned.
- N-Acetylmuramoyl-Ala + H2O <=> N-Acetyl-D-muramoate + L-Alanine in the cytosol. N-Acetylmuramoyl-Ala amidohydrolase (EC 3.5.1.28), encoded by aoe:Clos_2439 or stn:STND_1949 or bhan:CGC63_04110 or aun:AWM73_00700 or ssw:SSGZ1_1146 or srq:SR187_6300 or thl:TEH_17920 or jeh:EJN90_06415 or pmq:PM3016_5419.
- 2 GTP <=> cdiGMP + 2 PPi + 2 H+ in the cytosol. Pled (EC 2.7.7.65), encoded by micg:GJV80_17860 or dal:Dalk_2974 or wsu:WS0344 or gba:J421_2715 or asoc:CB4_03438 or awa:AA650_14330 or tjr:TherJR_1765.
- NADH + H+ + Oxidized glutathione <=> NAD + 2 GSH in the cytosol. glutathione-disulfide reductase (EC 1.8.1.7), encoded by llm:llmg_2331 or ssq:SSUD9_0535.
- D-Glucuronyl-N-acetyl-1,3-beta-D-galactosaminylproteoglycan + UDP-N-acetyl-D-galactosamine <=> N-Acetyl-beta-D-galactosaminyl-1,4-beta-D-glucuronyl-N-acetyl-1,3- beta-D-galactosaminylproteoglycan + UDP in the cytosol. Udp-N-Acetyl-D-Galactosamine:D-Glucuronyl-N-Acetyl-1,3-Beta-D-Galactosaminylproteoglycan Beta-1,4-N-Acetylgalactosaminyltransferase (EC 2.4.1.175), encoded by ifl:C1H71_08995.
- H2O + Melibiose <=> Galactose + ALPHA-D-GLUCOSE in the cytosol. Melibiose Galactohydrolase (Glc-A), encoded by ssb:SSUBM407_1450 or ssui:T15_0159 or tpi:TREPR_1966.
- Riboflavin + NADH + 2 H+ <=> Reduced riboflavin + NAD in the cytosol. Reduced-Riboflavin:Nad+ Oxidoreductase (EC 1.5.1.30, 1.5.1.41), encoded by lje:BUE77_07795.
- FAD + NADH + H+ <=> FADH2 + NAD in the cytosol. Fadh2:Nad+ Oxidoreductase (EC 1.5.1.37), encoded by lje:BUE77_07795.
- ATP + D-Fructose <=> D-fructose-6-phosphate + ADP + H+ in the cytosol. Fructokinase (EC 2.7.1.1, 2.7.1.4), encoded by sst:SSUST3_1652.
- Monocarboxylic acid amide + H2O <=> Carboxylic acid + NH3 in the cytosol. Monocarboxylic acid amide amidohydrolase (EC 3.5.1.4), encoded by lagg:B0E33_10030 or vei:Veis_0353 or ssut:TL13_0337.
- H2O + Adenosine 3-5-bisphosphate => Phosphate + AMP in the cytosol. 3'(2'),5'-BISPHOSPHATE-NUCLEOTIDASE-RXN (EC 3.1.3.7), encoded by dal:Dalk_2742 or kst:KSMBR1_2007 or ssut:TL13_1341 or roc:HF520_08895.
- Base Q + tRNA guanine <=> tRNA queuine + Guanine in the cytosol. tRNA-guanine:queuine tRNA-ribosyltransferase (EC 2.4.2.29), encoded by psf:PSE_3210 or sst:SSUST3_0608.
- tRNA with a 3' cytidine + CTP <=> tRNA with a 3' CC + PPi + H+ in the cytosol. CTP:tRNA cytidylyltransferase (EC 2.7.7.72), encoded by cni:Calni_0967 or ssb:SSUBM407_1063.
- tRNA with a 3' CC + ATP <=> tRNA with a 3' CCA end + PPi + H+ in the cytosol. ATP:tRNA adenylyltransferase (EC 2.7.7.72), encoded by cni:Calni_0967 or ssb:SSUBM407_1063.
- NADP + 6-O-phosphonato-alpha-D-glucopyranose <=> NADPH + H+ + 6-phospho-D-glucono-1-5-lactone in the cytosol. Glucose 6-Phosphate Dehydrogenase (G6P-A) (EC 1.1.1.49), encoded by ssui:T15_0771.
- 5beta-Cholestane-3alpha,7alpha,26-triol + NAD <=> 3alpha,7alpha-Dihydroxy-5beta-cholestan-26-al + NADH + H+ in the cytosol. rxn03282 (EC 1.1.1.1), encoded by lpl:lp_0082 or ssi:SSU1217.
- L-2-Amino-4-(hydroxymethylphosphinyl)butanoate + Acetyl-CoA <=> N-Acetylphinothricin + CoA + H+ in the cytosol. acetyl-CoA:phosphinothricin N-acetyltransferase (EC 2.3.1.183), encoded by sxi:SXIM_43020.
- Purine + Ribose 1-phosphate => Nebularine + Phosphate in the cytosol. Purine-Nucleoside:Phosphate Ribosyltransferase (EC 2.4.2.1), encoded by ssa:SSA_2046 or ssb:SSUBM407_1344 or sst:SSUST3_1309.
- 14 Farnesylfarnesylgeraniol + 37 1-4-Dihydroxy-2-naphthoate <=> 47 2dmmq7 + 27 CO2 + 14 PPi + 135 H+ in the cytosol. R05617_c, encoded by ssui:T15_1814.
- UDP-L-arabinofuranose <=> UDP-L-arabinose in the cytosol. Os03g0599800 protein (EC 5.4.99.30), encoded by ssk:SSUD12_1273.
- 2-Dehydro-D-galactonate + NADP <=> 2,5-diketo-D-gluconate + NADPH + H+ in the cytosol. 2-dehydro-L-idonate:NADP+ 5-oxidoreductase (EC 1.1.1.274), encoded by shy:SHJG_0670.
- H2O + NAD + UDP-glucose => NADH + 4 H+ + UDPglucuronate in the cytosol. Udp Glucose Nad 6 Oxidoreductase, encoded by ssq:SSUD9_0753.
- N-Acetyl-beta-D-galactosaminyl-(1->4)-beta-D- glucuronosylproteoglycan + UDPglucuronate <=> beta-D-Glucuronosyl-(1->3)-N-acetyl-beta-D-galactosaminyl-(1->4)- beta-D-glucuronosylproteoglycan + UDP in the cytosol. Alpha-D-Glucuronate:N-Acetyl-Beta-D-Galactosaminyl-(1->4)-Beta-D-Glucuronosyl-Proteoglycan 3-Beta-Glucuronosyltransferase (EC 2.4.1.226), encoded by ifl:C1H71_08995.
- tRNA uridine + C15812 + ATP <=> tRNA containing s2U + C15811 + PPi + AMP in the cytosol. [enzyme]-S-sulfanylcysteine:tRNA-uridine sulfurtransferase(ATP-hydrolysing) (EC 2.8.1.4), encoded by ssk:SSUD12_2125.
- Vitamin K + NADH + H+ <=> Reduced Vitamin K + NAD in the cytosol. NADH:(quinone-acceptor) oxidoreductase (EC 1.6.5.2), encoded by ssk:SSUD12_1578 or pbv:AR543_02045.
- ATP + N-Acetyl-beta-D-glucosamine <=> 2-acetamido-2-deoxy-1-O-phosphonato-alpha-D-glucopyranose + ADP + H+ in the cytosol. ATP:N-acetyl-D-glucosamine 1-phosphotransferase (EC 2.7.1.162), encoded by mbas:ALGA_0544.
- 1,2-Diacyl-3-O-(alpha-D-glucopyranosyl)-sn-glycerol + UDP-glucose <=> Glcalpha1->2Glcalpha1->3acyl2Gro + UDP in the cytosol. Udp-Glucose:1,2-Diacyl-3-O-(Alpha-D-Glucopyranosyl)-Sn-Glycerol (1->2) Glucosyltransferase (EC 2.4.1.208), encoded by ssk:SSUD12_0585.
- NAD + Dihydrolipoamide <=> NADH + H+ + Lipoamide in the cytosol. Dihydrolipoamide Dehydrogenase (EC 1.8.1.4), encoded by ssq:SSUD9_1863.
- H+ + 3-Methyl-2-oxobutanoate + Lipoamide => S-(2-Methylpropionyl)-dihydrolipoamide + CO2 in the cytosol. 3-Methyl-2-Oxobutanoate:Lipoamide Oxidoreductase(Decarboxylating And Acceptor-2-Methylpropanoylating) (EC 1.2.4.4), encoded by vbs:EGM51_15505.
- 2-Oxo-3-methylvalerate + H+ + Lipoamide <=> S-(2-Methylbutanoyl)-dihydrolipoamide + CO2 in the cytosol. 2-oxoisovalerate dehydrogenase, putative / 3-methyl-2-oxobutanoate dehydrogenase, putative / branched-chain alpha-keto acid dehydrogenase E1 alpha subunit, putative (EC 1.2.4.4), encoded by vbs:EGM51_15505.
- NAD + 4-(Phosphonooxy)-threonine => NADH + CO2 + 3-Amino-2-oxopropyl phosphate in the cytosol. 4-(phosphonooxy)threonine:NAD oxidoreductase (EC 1.1.1.262), encoded by rhj:HZY79_12550.
- (2Z,6Z,10Z,14Z,18Z,22Z,26Z,30Z,34E,38E)-3,7,11,15,19,23,27,31,35,39,43-undecamethyltetratetraconta-2,6,10,14,18,22,26,30,34,38,42-undecaen-1-yl phosphate + UDP-glucose <=> alpha-D-Glucopyranosyl-diphospho-ditrans,octacis-undecaprenol + UMP in the cytosol. UDP-glucose:ditrans,octacis-undecaprenyl-phosphate glucose phosphotransferase (EC 2.7.8.31), encoded by pbor:BSF38_00473.
- H2O + ATP + Selenomethionine <=> Se-Adenosylselenomethionine + Phosphate + PPi + H+ in the cytosol. Atp:L-Selenomethione S-Adenosyltransferase (EC 2.5.1.6), encoded by ssk:SSUD12_1579.
- 4-Carboxy-4-hydroxy-2-oxoadipate <=> 4-Carboxy-2-oxo-3-hexenedioate + H2O in the cytosol. 4-Carboxy-4-hydroxy-2-oxoadipate hydro-lyase (EC 4.2.1.80), encoded by ebw:BWG_0239.
- Aldoxime <=> R-CN + H2O in the cytosol. Acetaldehyde oxime hydro-lyase (EC 4.99.1.5), encoded by noh:G5V57_16060.
- Methanol + H2O2 => Formaldehyde + 2 H2O in the cytosol. Methanol Hydrogen Peroxide Oxidoreductase (EC 1.11.1.21, 1.11.1.6, 1.11.1.7), encoded by rsa:RSal33209_0845.
- Citrate <=> Isocitrate in the cytosol. Aconitate Hydratase, Glyoxysome (EC 4.2.1.3), encoded by ssui:T15_0753.
- H2O + 1,3-Bisphospho-D-glycerate => Phosphate + H+ + 3-Phosphoglycerate in the cytosol. Acylphosphatase (EC 3.6.1.7), encoded by srp:SSUST1_1602.
- dTDPglucose <=> dTDP-galactose in the cytosol. dTDPglucose 4-epimerase (EC 5.1.3.2), encoded by ssui:T15_1453.
- Palmitoyl-CoA + H+ + Glycerol-3-phosphate => 1-hexadecanoyl-sn-glycerol 3-phosphate + CoA in the cytosol. Glycerol-3-Phosphate: Acyl-Coa Acyltransferase (16:0) (EC 2.3.1.15), no gene assigned.
- Palmitoyl-CoA + 1-hexadecanoyl-sn-glycerol 3-phosphate => CoA + 1,2-dihexadecanoyl-sn-glycerol 3-phosphate in the cytosol. palmitoyl-1-acylglycerol-3-phosphate O-acyltransferase (EC 2.3.1.51), no gene assigned.
- 1,2-dihexadecanoyl-sn-glycerol 3-phosphate + CTP => PPi + H+ + CDP-1,2-dihexadecanoylglycerol in the cytosol. CDP-diacylglycerol synthetase (n-C16:0) (EC 2.7.7.41), no gene assigned.
- CDP-1,2-dihexadecanoylglycerol + Glycerol-3-phosphate => Phosphatidylglycerophosphate dihexadecanoyl + CMP in the cytosol. Phosphatidylglycerol synthase (n-C16:0) (EC 2.7.8.5), no gene assigned.
- 0.005 Phosphatidylglycerophosphate ditetradecanoyl + 0.005 Phosphatidylglycerophosphate dihexadecanoyl + 0.005 Phosphatidylglycerol dioctadecanoyl + 0.005 Diglucosyl-1,2 dipalmitoylglycerol + 0.005 Diglucosyl-1,2 dimyristoylglycerol + 0.005 Monoglucosyl-1,2 dipalmitoylglycerol + 0.005 Monoglucosyl-1,2 dimyristoylglycerol => Lipid in the cytosol. Lipid composition, no gene assigned.
- H2O + 1,2-dihexadecanoyl-sn-glycerol 3-phosphate => Phosphate + H+ + 1,2-Diacyl-sn-glycerol dihexadecanoyl in the cytosol. Phosphatidate phosphatase (n-C16:0) (EC 3.1.3.4), no gene assigned.
- 1,2-Diacyl-sn-glycerol dihexadecanoyl + UDP-glucose => Monoglucosyl-1,2 dipalmitoylglycerol + UDP in the cytosol. palmitoyl-UDP-glucosyltransferase (monoglucosyl), no gene assigned.
- UDP-glucose + Monoglucosyl-1,2 dipalmitoylglycerol => Diglucosyl-1,2 dipalmitoylglycerol + UDP in the cytosol. palmitoyl-UDP-glucosyltransferase (diglucosyl), no gene assigned.
- L-Tyrosine => Phenol + Dehydroalanine in the cytosol. rxn44864_c, no gene assigned.
- 16 NADPH + 15 H+ + Acetoacetyl-ACP + 7 Malonyl-acyl-carrierprotein- => Octadecanoyl-ACP + 8 H2O + 16 NADP + 7 CO2 + 7 ACP in the cytosol. Fatty Acid Biosynthesis (N-C18:0), no gene assigned.
- 1-octadecanoyl-sn-glycerol 3-phosphate + 2 H+ + Octadecanoyl-ACP => 1,2-dioctadecanoyl-sn-glycerol 3-phosphate + ACP in the cytosol. 1-octadecanoyl-sn-glycerol 3-phosphate O-acyltransferase (n-C18:0) (EC 2.3.1.51), no gene assigned.
- CTP + 1,2-dioctadecanoyl-sn-glycerol 3-phosphate => CDP-1,2-dioctadecanoylglycerol + PPi + H+ in the cytosol. CDP-diacylglycerol synthetase (n-C18:0) (EC 2.7.7.41), no gene assigned.
- Glycerol-3-phosphate + CDP-1,2-dioctadecanoylglycerol => CMP + Phosphatidylglycerophosphate dioctadecanoyl in the cytosol. Phosphatidylglycerol synthase (n-C18:0) (EC 2.7.8.5), no gene assigned.
- Phosphatidylglycerophosphate dioctadecanoyl + H2O => Phosphatidylglycerol dioctadecanoyl + Phosphate + H+ in the cytosol. phosphatidylglycerol phosphate phosphatase (n-C18:0) (EC 3.1.3.27), no gene assigned.
- H+ + Glycerol-3-phosphate + Octadecanoyl-ACP => ACP + 1-octadecanoyl-sn-glycerol 3-phosphate in the cytosol. glycerol-3-phosphate acyltransferase (C18:0) (EC 2.3.1.15), no gene assigned.
- N-Acetyl-beta-D-mannosaminyl-1,4-N-acetyl-D- glucosaminyldiphosphoundecaprenol + CDPglycerol => Teichoic acid + CMP in the cytosol. Teichoic acid biosynthesis, no gene assigned.
- 1.5 generic peptidoglycan (mass) + 0.05 Teichoic acid => Cell Wall polymer in the cytosol. Gram positive cell wall biosynthesis, no gene assigned.
- L-Glutamine + Chorismate => Pyruvate + L-Glutamate + H+ + ABEE in the cytosol. para-aminobenzoate synthetase component II, no gene assigned.
- 0.005 Mg + 0.005 Fe2+ + 0.005 K+ + 0.005 BIOT + 0.005 PAN + 0.005 Pyridoxol + 0.005 Folate + 0.005 Nicotinamide + 0.005 ABEE + 0.005 Riboflavin + 0.005 Thiamin + 0.005 Co2+ + 0.005 Mn2+ + 0.005 Na+ + 0.005 Ca2+ + 0.005 Cl- + 0.005 Acetyl-CoA + 0.0005 CoA + 0.0005 FAD + 0.005 NAD + 0.005 NADH + 0.005 NADP + 0.005 NADPH + 0.005 ATP + 0.005 ADP + 0.5 Phosphate + 0.005 PPi + 0.005 GTP + 0.005 GDP => Cofactor Pool in the cytosol. Cofactor Pool, no gene assigned.
- 0.5 CTP + 0.5 UTP + 2 ATP + 0.5 GTP + H2O => RNA transcription + 2 ADP + 2 Phosphate + PPi in the cytosol. RNA transcription, no gene assigned.
- dATP + 0.5 dCTP + TTP + 0.5 dGTP + 4 ATP + H2O => DNA replication + 4 ADP + 4 Phosphate + PPi in the cytosol. DNA replication, no gene assigned.
- NADPH + NH3 + 2 H+ + tetrahydrodipicolinate => NADP + meso-2,6-Diaminopimelate in the cytosol. diaminopimelate dehydrogenase, no gene assigned.
- H2O + Iminoaspartate => NH3 + Oxaloacetate in the cytosol. RXN-9771, no gene assigned.
- H2O + NAD + AIR => NADH + 2 Formate + 3 H+ + 4-Amino-5-phosphomethyl-2-methylpyrimidine in the cytosol. 4-amino-2-methyl-5-phosphomethylpyrimidine synthetase, no gene assigned.
- Undecaprenyl-diphospho-N-acetylmuramoyl-(N-acetylglucosamine)-L-alanyl-gamma-D-glutamyl-L-lysyl-D-alanyl-D-alanine + Undecaprenyl-diphospho-N-acetylmuramoyl--N-acetylglucosamine-L-ala-D-glu-meso-2-6-diaminopimeloyl-D-ala-D-ala + 4 ATP + H2O => generic peptidoglycan (mass) + Bactoprenyl diphosphate + 0.5 D-Alanine + 4 ADP + 4 Phosphate in the cytosol. Peptidoglycan synthesis, no gene assigned.
- alpha-Tolualdehyde + H2O + NAD + 6 H+ => NADH + octanoate in the cytosol. Aldehyde Dehydrogenase [Nad(P)+] (EC 1.2.1.3, 1.2.1.5), no gene assigned.
- Glycerol-3-phosphate + Myristoyl-ACP => ACP + 1-tetradecanoyl-sn-glycerol 3-phosphate in the cytosol. glycerol-3-phosphate acyltransferase (C14:0) (EC 2.3.1.15), no gene assigned.
- 1-tetradecanoyl-sn-glycerol 3-phosphate + H+ + Myristoyl-ACP => 1,2-ditetradecanoyl-sn-glycerol 3-phosphate + ACP in the cytosol. 1-tetradecanoyl-sn-glycerol 3-phosphate O-acyltransferase (n-C14:0) (EC 2.3.1.51), no gene assigned.
- H2O + 1,2-ditetradecanoyl-sn-glycerol 3-phosphate => Phosphate + H+ + 1,2-Diacyl-sn-glycerol ditetradecanoyl in the cytosol. Phosphatidate phosphatase (n-C14:0) (EC 3.1.3.4), no gene assigned.
- 1,2-Diacyl-sn-glycerol ditetradecanoyl + UDP-glucose => UDP + Monoglucosyl-1,2 dimyristoylglycerol in the cytosol. myristoyl-UDP-glucosyltransferase (monoglucosyl), no gene assigned.
- Monoglucosyl-1,2 dimyristoylglycerol + UDP-glucose => Diglucosyl-1,2 dimyristoylglycerol + UDP in the cytosol. myristoyl-UDP-glucosyltransferase (diglucosyl), no gene assigned.
- CTP + 1,2-ditetradecanoyl-sn-glycerol 3-phosphate => PPi + H+ + CDP-1,2-ditetradecanoylglycerol in the cytosol. CDP-diacylglycerol synthetase (n-C14:0) (EC 2.7.7.41), no gene assigned.
- CDP-1,2-ditetradecanoylglycerol + Glycerol-3-phosphate => Phosphatidylglycerophosphate ditetradecanoyl + CMP in the cytosol. Phosphatidylglycerol synthase (n-C14:0) (EC 2.7.8.5), no gene assigned.
- ATP + D-Ribose + Nicotinamide => H2O + ADP + Nicotinamide ribonucleotide in the cytosol. nicotinamide riboside kinase, no gene assigned.
- 3 H2O + 3 NADPH + Selenide => 3 NADP + 10 H+ + Selenite in the cytosol. Hydrogen selenide:NADP+ oxidoreductase (EC 1.8.1.2), no gene assigned.
- H2CO3 + Holo-[carboxylase] + ATP <=> Carboxybiotin-carboxyl-carrier protein + ADP + Phosphate + H+ in the cytosol. biotin carboxylase (EC 6.3.4.14), encoded by sst:SSUST3_1634.
- Acetyl-CoA + Carboxybiotin-carboxyl-carrier protein <=> Malonyl-CoA + Holo-[carboxylase] in the cytosol. Acetyl-Coa Carboxylase (Biotin-Dependent) (EC 6.4.1.2), encoded by ssb:SSUBM407_1670 or ssb:SSUBM407_1671.

Genes: ssq:SSUD9_1855, sst:SSUST3_1921, sst:SSUST3_1349, sst:SSUST3_1669, sst:SSUST3_1672, vga:BSQ33_21370, erm:EYR00_14425, sst:SSUST3_1920, ssq:SSUD9_1853, ssk:SSUD12_0175, cace:CACET_c00600, metb:AW729_06750, metz:METMT2_0518, sst:SSUST3_1634, ssu:SSU05_2145, noa:BKM31_32915, ssb:SSUBM407_1992, blg:BIL_19840, mfol:DXT68_14260, ssui:T15_2202, brk:CWS35_01960, bsym:CIT39_26695, ksc:CD178_02331, gur:Gura_3828, bob:GN304_01215, cfm:BJL90_12025, bvl:BF3285c1_0489, sst:SSUST3_1064, sst:SSUST3_0430, mbry:B1812_01580, ssb:SSUBM407_0892, aoe:Clos_2439, stn:STND_1949, bhan:CGC63_04110, aun:AWM73_00700, ssw:SSGZ1_1146, srq:SR187_6300, thl:TEH_17920, jeh:EJN90_06415, pmq:PM3016_5419, micg:GJV80_17860, dal:Dalk_2974, wsu:WS0344, gba:J421_2715, asoc:CB4_03438, awa:AA650_14330, tjr:TherJR_1765, llm:llmg_2331, ssq:SSUD9_0535, ifl:C1H71_08995, ssb:SSUBM407_1450, ssui:T15_0159, tpi:TREPR_1966, lje:BUE77_07795, sst:SSUST3_1652, lagg:B0E33_10030, vei:Veis_0353, ssut:TL13_0337, dal:Dalk_2742, kst:KSMBR1_2007, ssut:TL13_1341, roc:HF520_08895, snu:SPNA45_00990, pbk:Back11_57910, psf:PSE_3210, sst:SSUST3_0608, cni:Calni_0967, ssb:SSUBM407_1063, ssui:T15_0771, lpl:lp_0082, ssi:SSU1217, rpc:RPC_0660, psee:FRP1_04770, sxi:SXIM_43020, ssa:SSA_2046, ssb:SSUBM407_1344, sst:SSUST3_1309, ssui:T15_1814, ssk:SSUD12_1273, shy:SHJG_0670, ssq:SSUD9_0753, ssq:SSUD9_1866, ssq:SSUD9_1865, ssk:SSUD12_2125, ssk:SSUD12_1578, pbv:AR543_02045, mbas:ALGA_0544, vbs:EGM51_15505, srp:SSUST1_1774, srp:SSUST1_1773, ssk:SSUD12_0585, ssq:SSUD9_1863, rhj:HZY79_12550, pbor:BSF38_00473, ssk:SSUD12_1579, ebw:BWG_0239, noh:G5V57_16060, srp:SSUST1_1435, ssb:SSUBM407_1670, ssb:SSUBM407_1671, rsa:RSal33209_0845, ssui:T15_0753, srp:SSUST1_1602, ssui:T15_1453